A KEGG organism pathway
Organism: Chlamydia trachomatis L1/440/LN (Prokaryotes > Bacteria > Chlamydiota > Chlamydia)
The steps and any description are KEGG's general ones. This genome's genes are matched to them by orthology.

## Reaction sequence 1
1) UMP <=> UDP. ATP + UMP <=> ADP + UDP (R00158, EC 2.7.4.22). Catalysed by uridylate kinase: L1440_00719.
2) UDP <=> UTP. ATP + UDP <=> ADP + UTP (R00156, EC 2.7.4.6). Catalysed by nucleoside-diphosphate kinase: L1440_00529.
3) UTP => CTP. ATP + UTP + Ammonia <=> ADP + Orthophosphate + CTP (R00571, EC 6.3.4.2). Catalysed by CTP synthase: L1440_00186. Alternatively: ATP + UTP + L-Glutamine + H2O <=> ADP + Orthophosphate + CTP + L-Glutamate (R00573, EC 6.3.4.2). Catalysed by CTP synthase: L1440_00186.
4) CTP <=> CDP. ATP + CDP <=> ADP + CTP (R00570, EC 2.7.4.6). Catalysed by nucleoside-diphosphate kinase: L1440_00529.

## Reaction sequence 2
1) ADP => dADP. dADP + Thioredoxin disulfide + H2O <=> Thioredoxin + ADP (R02017, EC 1.17.4.1). Catalysed by ribonucleoside-diphosphate reductase alpha chain: L1440_00883; ribonucleoside-diphosphate reductase beta chain: L1440_00884.
2) dADP => dATP. ATP + dADP <=> ADP + dATP (R01137, EC 2.7.4.6). Catalysed by nucleoside-diphosphate kinase: L1440_00529.
3) New starting compound: GDP => dGDP. dGDP + Thioredoxin disulfide + H2O <=> GDP + Thioredoxin (R02019, EC 1.17.4.1). Catalysed by ribonucleoside-diphosphate reductase alpha chain: L1440_00883; ribonucleoside-diphosphate reductase beta chain: L1440_00884.
4) dGDP => dGTP. ATP + dGDP <=> ADP + dGTP (R01857, EC 2.7.4.6). Catalysed by nucleoside-diphosphate kinase: L1440_00529.
5) New starting compound: CDP => dCDP. dCDP + Thioredoxin disulfide + H2O <=> Thioredoxin + CDP (R02024, EC 1.17.4.1). Catalysed by ribonucleoside-diphosphate reductase alpha chain: L1440_00883; ribonucleoside-diphosphate reductase beta chain: L1440_00884.
6) dCDP <=> dCTP. ATP + dCDP <=> ADP + dCTP (R02326, EC 2.7.4.6). Catalysed by nucleoside-diphosphate kinase: L1440_00529.
7) New starting compound: UDP => dUDP. dUDP + Thioredoxin disulfide + H2O <=> Thioredoxin + UDP (R02018, EC 1.17.4.1). Catalysed by ribonucleoside-diphosphate reductase alpha chain: L1440_00883; ribonucleoside-diphosphate reductase beta chain: L1440_00884.
8) dUDP <=> dUTP. ATP + dUDP <=> ADP + dUTP (R02331, EC 2.7.4.6). Catalysed by nucleoside-diphosphate kinase: L1440_00529.

## Reaction sequence 3 (genes listed for only part of it)
1) UDP => dUDP. Reaction R02018 (L1440_00883, L1440_00884), as in step 7 of reaction sequence 2.
2) dUDP <=> dUTP. Reaction R02331 (L1440_00529), as in step 8 of reaction sequence 2.
3) dUTP => dUMP. dUTP + H2O <=> dUMP + Diphosphate (R02100, EC 3.6.1.23). Catalysed by dUTP diphosphatase: L1440_00299.
4) dUMP => dTMP. Reaction R02101 or R06613. No gene is listed for this step.
5) dTMP => dTDP. ATP + dTMP <=> ADP + dTDP (R02094, EC 2.7.4.9). Catalysed by dTMP kinase: L1440_00191.
6) dTDP <=> dTTP. ATP + dTDP <=> ADP + dTTP (R02093, EC 2.7.4.6). Catalysed by nucleoside-diphosphate kinase: L1440_00529.

## Further reactions
- UMP => Uridine. UMP + H2O <=> Uridine + Orthophosphate (R00963, EC 3.1.3.5). Catalysed by 5'/3'-nucleotidase: L1440_00223.
- dUMP => dUDP. ATP + dUMP <=> ADP + dUDP (R02098, EC 2.7.4.9). Catalysed by dTMP kinase: L1440_00191.
- dUMP => Deoxyuridine. dUMP + H2O <=> Deoxyuridine + Orthophosphate (R02102, EC 3.1.3.5). Catalysed by 5'/3'-nucleotidase: L1440_00223.
- dTMP => Thymidine. dTMP + H2O <=> Thymidine + Orthophosphate (R01569, EC 3.1.3.5). Catalysed by 5'/3'-nucleotidase: L1440_00223.
- dTTP => dTMP. dTTP + H2O <=> dTMP + Diphosphate (R11323, EC 3.6.1.-). Catalysed by nucleoside triphosphate pyrophosphatase: L1440_00363.
- UTP => UMP. UTP + H2O <=> UMP + Diphosphate (R00662, EC 3.6.1.-). Catalysed by nucleoside triphosphate pyrophosphatase: L1440_00363.
- CTP => CMP. CTP + H2O <=> CMP + Diphosphate (R00515, EC 3.6.1.-). Catalysed by nucleoside triphosphate pyrophosphatase: L1440_00363.
- CMP => Cytidine. CMP + H2O <=> Cytidine + Orthophosphate (R00511, EC 3.1.3.5). Catalysed by 5'/3'-nucleotidase: L1440_00223.
- CMP <=> CDP. ATP + CMP <=> ADP + CDP (R00512, EC 2.7.4.25). Catalysed by CMP/dCMP kinase: L1440_00475.
- dCMP => Deoxycytidine. dCMP + H2O <=> Deoxycytidine + Orthophosphate (R01664, EC 3.1.3.5). Catalysed by 5'/3'-nucleotidase: L1440_00223.
- dCMP <=> dCDP. ATP + dCMP <=> ADP + dCDP (R01665, EC 2.7.4.25). Catalysed by CMP/dCMP kinase: L1440_00475.
- 2'-Deoxy-5-hydroxymethylcytidine-5'-diphosphate => 2'-Deoxy-5-hydroxymethylcytidine-5'-triphosphate. 2'-Deoxy-5-hydroxymethylcytidine-5'-diphosphate + ATP <=> 2'-Deoxy-5-hydroxymethylcytidine-5'-triphosphate + ADP (R00139, EC 2.7.4.6). Catalysed by nucleoside-diphosphate kinase: L1440_00529.
- dCTP => dUTP. dCTP + H2O <=> dUTP + Ammonia (R02325, EC 3.5.4.13). Catalysed by dCTP deaminase: L1440_00041.
- 3'-UMP => Uridine. 3'-UMP + H2O <=> Uridine + Orthophosphate (R01877, EC 3.1.3.6). Catalysed by 5'/3'-nucleotidase: L1440_00223.
- 3'-CMP => Cytidine. 3'-CMP + H2O <=> Cytidine + Orthophosphate (R02370, EC 3.1.3.6). Catalysed by 5'/3'-nucleotidase: L1440_00223.

This pathway is Pyrimidine metabolism - Chlamydia trachomatis L1/440/LN.
KEGG pathway ctll00240
Class: Metabolism > Nucleotide metabolism

## Modules complete in this genome
- Pyrimidine ribonucleotide biosynthesis, UMP => UDP/UTP,CDP/CTP (M00052)
- Deoxyribonucleotide biosynthesis, ADP/GDP/CDP/UDP => dATP/dGTP/dCTP/dUTP (M00053)
